Ethylbenzene degradation in Pasteurella multocida (strain Pm70)
Subsystem of Path2Models BMID000000141676, a genome-scale metabolic model of Pasteurella multocida (strain Pm70). It holds 1 reaction and 1 gene.
The model assigns no subsystems; reactions are grouped by the KEGG pathway of their KEGG reaction, so a group may be only a fragment of its pathway. Arrows are two-way because the pipeline did not curate directions.

reaction | equation | compartment | EC | gene rule | PMID
R05506 | CoA + 3-oxo-3-phenylpropionyl-CoA <-> acetyl-CoA(4-) + benzoyl-CoA | intracellular | 2.3.1.-, 2.3.1.16 | PM1056 | -